One subsystem of lane122s000534_megahit (franciscozorrilla/soil_auxo), a genome-scale metabolic model of an organism or community that the file does not name: 14 reactions and 8 genes.
The model file names no subsystems; reactions are grouped by the subsystem or pathway that their identifiers have in BiGG, VMH, KEGG or MetaCyc, so a group may be only a fragment of its pathway.

- H2O + NAD+ + Propanal -> 2 H+ + NADH + Propionate (n-C3:0) in the cytosol. Aldehyde dehydrogenase  propanal  NAD, encoded by k141_42_flag_0_multi_282_5735_len_390451_147.
- Aminoacetaldehyde C2H5NO + H2O + NAD+ -> Glycine + 2 H+ + NADH in the cytosol. Aldehyde dehydrogenase  aminoacetaldehyde  NAD, encoded by k141_42_flag_0_multi_282_5735_len_390451_147.
- H2O + S Methylmalonate semialdehyde + NAD+ -> 2 H+ + Methylmalonate + NADH in the cytosol. Aldehyde dehydrogenase  methylmalonate semialdehyde  NAD, encoded by k141_42_flag_0_multi_282_5735_len_390451_147.
- H2O + Hexanal + NAD+ -> 2 H+ + Hexanoate (n-C6:0) + NADH in the cytosol. Aldehyde dehydrogenase  hexanal  NAD (EC 1.2.1.3, 1.2.1.36, 1.2.1.48, 1.2.1.5), encoded by k141_42_flag_0_multi_282_5735_len_390451_147.
- L-Arabinose + H+ + NADPH <-> L Arabinitol + NADP+ in the cytosol. Arabinose reductase (EC 1.1.1.2, 1.1.1.21), encoded by k141_12_flag_0_multi_314_9523_len_79123_1 or k141_39_flag_1_multi_288_0000_len_258057_175.
- Cellobiose + H2O -> 2 D-Glucose in the extracellular space. Beta glucosidase  cellobiose (EC 3.2.1.21, 3.2.1.74), encoded by k141_22_flag_1_multi_268_0000_len_317126_59.
- H2O + Alpha Methyl D glucoside -> D-Glucose + Methanol in the extracellular space. Beta glucosidase  methyl alpha D glucoside (EC 3.2.1.21), encoded by k141_22_flag_1_multi_268_0000_len_317126_59.
- H2O + Beta Methylglucoside -> D-Glucose + Methanol in the extracellular space. Beta glucosidase (EC 3.2.1.21), encoded by k141_22_flag_1_multi_268_0000_len_317126_59.
- Formamide + H2O -> Formate + Ammonium in the cytosol. FORAMD (EC 3.5.1.49), encoded by k141_22_flag_1_multi_268_0000_len_317126_134 or k141_25_flag_1_multi_313_9178_len_392467_346.
- ATP + D Gluconate <-> 6-Phospho-D-gluconate + ADP + H+ in the cytosol. Gluconokinase (EC 2.7.1.12), no gene assigned.
- 2-Inosose + ATP -> ADP + Dihydroxyacetone phosphate + 2 H+ + Malonate semialdehyde in the cytosol. Inositol catabolic reactions  lumped, no gene assigned.
- Alpha L Arabinan + 3 H2O -> 3 L-Arabinose in the extracellular space. Alpha N arabinofuranosidase, encoded by k141_25_flag_1_multi_313_9178_len_392467_102.
- 2-Methylcitrate <-> Methylisocitrate in the cytosol. Methyl cis aconitase, no gene assigned.
- H2O + Salicin 6-phosphate -> 2 Hydroxymethyl phenol + D-Glucose 6-phosphate in the cytosol. Salicin 6 phosphate glucohydrolase (EC 3.2.1.86), encoded by k141_22_flag_1_multi_268_0000_len_317126_59 or k141_42_flag_0_multi_282_5735_len_390451_336.

Genes: k141_42_flag_0_multi_282_5735_len_390451_147, k141_12_flag_0_multi_314_9523_len_79123_1, k141_39_flag_1_multi_288_0000_len_258057_175, k141_22_flag_1_multi_268_0000_len_317126_59, k141_22_flag_1_multi_268_0000_len_317126_134, k141_25_flag_1_multi_313_9178_len_392467_346, k141_25_flag_1_multi_313_9178_len_392467_102, k141_42_flag_0_multi_282_5735_len_390451_336

Subsystem: Carbohydrates and related molecules